One subsystem of Pseudomonas_aeruginosa_F22031_SEED_model (liaochen1988/Source_code_for_Pseudomonas_Metabolomics_Paper), a genome-scale metabolic model of Pseudomonas aeruginosa: 14 reactions and 18 genes.
The model file names no subsystems; reactions are grouped by the subsystem or pathway that their identifiers have in BiGG, VMH, KEGG or MetaCyc, so a group may be only a fragment of its pathway.

1. ATP:D-ribose 5-phosphotransferase, EC 2.7.1.15
   ATP + D-Ribose <-> ADP + H+ + ribose-5-phosphate  (cytosol_0)
   Genes: fig|287.6613.peg.3360

2. ATP D ribose 5 phosphate diphosphotransferase, EC 2.7.6.1
   ATP + ribose-5-phosphate <-> AMP + H+ + PRPP  (cytosol_0)
   Genes: fig|287.6613.peg.5234

3. Sedoheptulose 7 phosphate D glyceraldehyde 3 phosphate glycolaldehyde transferase, EC 2.2.1.1
   Glyceraldehyde3-phosphate + Sedoheptulose7-phosphate <-> ribose-5-phosphate + D-Xylulose5-phosphate  (cytosol_0)
   Genes: fig|287.6613.peg.585

4. D-Ribulose-5-phosphate 3-epimerase, EC 5.1.3.1
   D-Ribulose5-phosphate <-> D-Xylulose5-phosphate  (cytosol_0)
   Genes: fig|287.6613.peg.645 or fig|287.6613.peg.5776

5. D Xylulose 5 phosphate D glyceraldehyde 3 phosphate lyase adding phosphate acetyl phosphate forming, EC 4.1.2.22, 4.1.2.9
   Phosphate + D-Xylulose5-phosphate -> H2O + Glyceraldehyde3-phosphate + Acetylphosphate  (cytosol_0)
   Genes: fig|287.6613.peg.1467

6. 2 dehydro 3 deoxy D gluconate 6 phosphate D glyceraldehyde 3 phosphate lyase, EC 4.1.2.-, 4.1.2.14
   2-Keto-3-deoxy-6-phosphogluconate <-> Pyruvate + Glyceraldehyde3-phosphate  (cytosol_0)
   Genes: (fig|287.6613.peg.1965 or fig|287.6613.peg.1922) and (fig|287.6613.peg.1965 or fig|287.6613.peg.1922)

7. sedoheptulose 7 phosphate D glyceraldehyde 3 phosphate glyceronetransferase, EC 2.2.1.2
   Glyceraldehyde3-phosphate + Sedoheptulose7-phosphate <-> D-fructose-6-phosphate + D-Erythrose4-phosphate  (cytosol_0)
   Genes: fig|287.6613.peg.2318

8. ATP R glycerate 2 phosphotransferase, EC 2.7.1.-, 2.7.1.165, 2.7.1.31
   ATP + Glycerate <-> ADP + H+ + 2-Phospho-D-glycerate  (cytosol_0)
   Genes: fig|287.6613.peg.6143

9. Deoxyribokinase, EC 2.7.1.15
   ADP + H+ + deoxyribose-5-phosphate <-> ATP + Thyminose  (cytosol_0)
   Genes: fig|287.6613.peg.3360

10. D-Gluconate:(acceptor) 2-oxidoreductase, EC 1.1.99.3
   FAD + H+ + GLCN <-> 2-Dehydro-D-gluconate + FADH2  (cytosol_0)
   Genes: fig|287.6613.peg.2974 or fig|287.6613.peg.2975 or fig|287.6613.peg.2973

11. ATP:D-Gluconate 6-phosphotransferase, EC 2.7.1.12
   ATP + GLCN <-> ADP + H+ + 6-Phospho-D-gluconate  (cytosol_0)
   Genes: fig|287.6613.peg.2917 or fig|287.6613.peg.2917

12. 6 Phospho D gluconate hydro lyase2 dehydro 3 deoxy 6 phospho D gluconate forming, EC 4.2.1.12
   6-Phospho-D-gluconate -> H2O + 2-Keto-3-deoxy-6-phosphogluconate  (cytosol_0)
   Genes: fig|287.6613.peg.1909

13. beta-D-Glucose-6-phosphate:NADP+ 1-oxoreductase, EC 1.1.1.49
   NADP + beta-D-Glucose 6-phosphate <-> NADPH + H+ + 6-phospho-D-glucono-1-5-lactone  (cytosol_0)
   Genes: fig|287.6613.peg.1920 or fig|287.6613.peg.6063

14. 6-Phospho-D-glucono-1,5-lactone lactonohydrolase, EC 3.1.1.31
   H2O + 6-phospho-D-glucono-1-5-lactone -> H+ + 6-Phospho-D-gluconate  (cytosol_0)
   Genes: fig|287.6613.peg.1921

Subsystem: Pentose phosphate pathway